XR_LR (itsamit/BovineGut): Inositol phosphate metabolism
Organism: an organism or community that the file does not name
7 reactions and 6 genes.
The model file names no subsystems; reactions are grouped by the subsystem or pathway that their identifiers have in BiGG, VMH, KEGG or MetaCyc, so a group may be only a fragment of its pathway.

- Inositol 1-phosphate + H2O → L-Inositol + Phosphate in the c0lr. 1D myo Inositol 1 phosphate phosphohydrolase (EC 3.1.3.25), encoded by fig|6666666.1104740.peg.1827.
- Inositol 4-phosphate + H2O → Phosphate + L-Inositol in the c0lr. 1D myo Inositol 4 phosphate phosphohydrolase (EC 3.1.3.25), encoded by fig|6666666.1104740.peg.1827.
- Inositol 1-phosphate + H2O → L-Inositol + Phosphate in the c0pr. 1D myo Inositol 1 phosphate phosphohydrolase (EC 3.1.3.25), encoded by fig|6666666.670881.peg.1212.
- Phytate + H2O ⇌ Inositol 1,2,3,5,6-pentakisphosphate + Phosphate + H+ in the c0pr. myo inositol hexakisphosphate 4 phosphohydrolase (EC 3.1.3.26, 3.1.3.62), encoded by fig|6666666.670881.peg.2102 or fig|6666666.670881.peg.2660.
- Inositol 4-phosphate + H2O → Phosphate + L-Inositol in the c0pr. 1D myo Inositol 4 phosphate phosphohydrolase (EC 3.1.3.25), encoded by fig|6666666.670881.peg.1212.
- Ins(1,4,5)P3 + ATP ⇌ Inositol 1,3,4,5-tetrakisphosphate + ADP in the c0pr. ATP:1D-myo-inositol-1,4,5-trisphosphate 3-phosphotransferase (EC 2.7.1.127), encoded by fig|6666666.670881.peg.309.
- DKDI + H2O → 5-Deoxy glucuronic acid + H+ in the c0pr. 3D 3 54 Trihydroxycyclohexane 1 2 dione acylhydrolase decyclizing (EC 3.7.1.-, 3.7.1.22), encoded by fig|6666666.670881.peg.1149.

Genes: fig|6666666.1104740.peg.1827, fig|6666666.670881.peg.1212, fig|6666666.670881.peg.2102, fig|6666666.670881.peg.2660, fig|6666666.670881.peg.309, fig|6666666.670881.peg.1149